One subsystem of Lactobacillus mali strain ATCC 27304 (Tjmoutinho/Lactobacillus), a genome-scale metabolic model of Liquorilactobacillus mali: 4 reactions and 2 genes.
The model file names no subsystems; reactions are grouped by the subsystem or pathway that their identifiers have in BiGG, VMH, KEGG or MetaCyc, so a group may be only a fragment of its pathway.

- ABEE + 2-Amino-4-hydroxy-6-hydroxymethyl-7-8-dihydropteridinediphosphate -> PPi + H+ + Dihydropteroate in the cytosol. 2-amino-4-hydroxy-6-hydroxymethyl-7,8-dihydropteridine-diphosphate:4-aminobenzoate 2-amino-4-hydroxydihydropteridine-6-methenyltransferase (EC 2.5.1.15), encoded by 1618_._3_._peg_._984.
- ABEE + 6-hydroxymethyl dihydropterin <-> H2O + Dihydropteroate in the cytosol. 2-amino-4-hydroxy-6-hydroxymethyl-7,8-dihydropteridine:4-aminobenzoate 2-amino-4-hydroxydihydropteridine-6-methenyltransferase (EC 2.5.1.15), encoded by 1618_._3_._peg_._984.
- ATP + L-Glutamate + Dihydropteroate -> ADP + Phosphate + H+ + Dihydrofolate in the cytosol. 7,8-dihydropteroate:L-glutamate ligase (ADP-forming) (EC 6.3.2.12, 6.3.2.17), encoded by 1618_._3_._peg_._901 and 1618_._3_._peg_._901.
- ATP + L-Glutamate + Tetrahydrofolate -> ADP + Phosphate + H+ + THF-L-glutamate in the cytosol. Tetrahydrofolate:L-glutamate gamma-ligase (ADP-forming) (EC 6.3.2.17), encoded by 1618_._3_._peg_._901 and 1618_._3_._peg_._901.

Genes: 1618_._3_._peg_._984, 1618_._3_._peg_._901

Subsystem: Folate biosynthesis